A KEGG organism pathway
Organism: Acinetobacter sp. C26M
Projected from a reference pathway through KEGG orthologs, so not all of it need apply to this organism.
Only part of this genome's gene assignments is listed here.

[Reactions]
* L-Tyrosine <=> 3-(4-Hydroxyphenyl)pyruvate. L-Tyrosine + 2-Oxoglutarate <=> 3-(4-Hydroxyphenyl)pyruvate + L-Glutamate (R00734, EC 2.6.1.9). Catalysed by histidinol-phosphate aminotransferase: hisC (NDN11_03370).

This pathway is Novobiocin biosynthesis - Acinetobacter sp. C26M.
KEGG pathway accz00401
Class: Metabolism > Biosynthesis of other secondary metabolites
